beta-alanine degradation II in an organism or community that the file does not name
Subsystem of B_producta (DriesClose/Validation-PaRMMoSaHN), a genome-scale metabolic model of an organism or community that the file does not name. It holds 3 reactions and 1 gene.

reaction | equation | compartment | EC | gene rule | PMID
rxn00501_c0: 3-Oxopropanoate:NAD+ oxidoreductase (decarboxylating, CoA-acetylating) | NAD + CoA + 3-Oxopropanoate → CO2 + NADH + Acetyl-CoA | cytosol | 1.2.1.18 | OCPOBL_13455 | -
rxn00502_c0: 3-Oxopropanoate:NADP+ oxidoreductase (decarboxylating, CoA-acetylating) | NADP + CoA + 3-Oxopropanoate → CO2 + NADPH + Acetyl-CoA | cytosol | 1.2.1.18 | OCPOBL_13455 | -
rxn00532_c0: 3-oxopropanoate:NADP+ oxidoreductase (CoA-malonylating) | NADP + CoA + 3-Oxopropanoate ⇌ H+ + NADPH + Malonyl-CoA | cytosol | 1.2.1.18 | OCPOBL_13455 | -